Phenylalanine, tyrosine and tryptophan biosynthesis in an organism or community that the file does not name
Subsystem of 1121114.32.PATRIC.KEGGprot.bhi (csbl/cdifficile_diet_interactions), a genome-scale metabolic model of an organism or community that the file does not name. It holds 20 reactions and 27 genes.
The model file names no subsystems; reactions are grouped by the subsystem or pathway that their identifiers have in BiGG, VMH, KEGG or MetaCyc, so a group may be only a fragment of its pathway.
Gene identifiers with a prefix, such as csci:HDCHBGLK_02271, appear to be sequence matches in KEGG and can belong to other species.

1. 2-amino-3,7-dideoxy-D-threo-hept-6-ulosonate synthase (rxn15748_c), EC 2.2.1.-, 2.2.1.10, 4.1.2.-
   6-deoxy-5-ketofructose 1-phosphate + L-Aspartate4-semialdehyde <-> Hydroxypyruvaldehyde phosphate + 2-Amino-3,7-dideoxy-D-threo-hept-6-ulosonic acid  (cytosol)
   Genes: csci:HDCHBGLK_02271

2. Dahpsyn-Rxn.N (rxn38069_c), EC 2.5.1.54, 4.1.2.15
   Phosphoenolpyruvate + H2O + D-Erythrose4-phosphate -> DAHP + Phosphate  (cytosol)
   Genes: bpro:PMF13cell1_04675 or bpro:PMF13cell1_04872

3. 3-Dehydroquinate-Synthase-Rxn.D (rxn32559_c), EC 4.2.3.4
   DAHP -> 5-Dehydroquinate + Phosphate  (cytosol)
   Genes: bpro:PMF13cell1_03851

4. 3-DEHYDROQUINATE-DEHYDRATASE-RXN (rxn30580_c), EC 4.2.1.10
   5-Dehydroquinate <-> H2O + 3-Dehydroshikimate  (cytosol)
   Genes: bpro:PMF13cell1_04913

5. Shikimate 5-Dehydrogenase (rxn27110_c), EC 1.1.1.25, 1.1.1.282
   Shikimate + NADP <-> 3-Dehydroshikimate + NADPH + H+  (cytosol)
   Genes: bpro:PMF13cell1_04914 or bmh:BMWSH_3189

6. L-Arogenate hydro-lyase (decarboxylating) (rxn19253_c), EC 4.2.1.51, 4.2.1.91
   Pretyrosine + H+ -> L-Phenylalanine + H2O + CO2  (cytosol)
   Genes: bro:BRAD285_3567 or vbr:A6E01_16510 or bpro:PMF13cell1_04410

7. ATP:shikimate 3-phosphotransferase (rxn38710_c), EC 2.7.1.71
   ATP + Shikimate <-> 3-phosphoshikimate + ADP + H+  (cytosol)
   Genes: bpro:PMF13cell1_03851 or bpro:PMF13cell1_01406 or bpro:PMF13cell1_02421

8. 3-Phosphoshikimate 1-Carboxyvinyltransferase (rxn33166_c), EC 2.5.1.19
   Phosphoenolpyruvate + 3-phosphoshikimate -> Phosphate + 5-O--1-Carboxyvinyl-3-phosphoshikimate  (cytosol)
   Genes: bpro:PMF13cell1_03708

9. Chorismate Synthase (rxn32460_c), EC 4.2.3.5
   5-O--1-Carboxyvinyl-3-phosphoshikimate -> Phosphate + Chorismate  (cytosol)
   Genes: bpro:PMF13cell1_00195

10. ANS (rxn38043_c), EC 4.1.3.27
   L-Glutamine + Chorismate -> Pyruvate + L-Glutamate + H+ + Anthranilate  (cytosol)
   Genes: bpro:PMF13cell1_04197 or bpro:PMF13cell1_04198

11. ANPRT (rxn38274_c), EC 2.4.2.18
   Anthranilate + PRPP -> PPi + N-5-phosphoribosyl-anthranilate + H+  (cytosol)
   Genes: daa:AKL17_1428 or bpro:PMF13cell1_04197

12. Pra Isomerase (rxn28082_c), EC 5.3.1.24
   N-5-phosphoribosyl-anthranilate <-> 1-(2-carboxyphenylamino)-1-deoxyribulose 5-phosphate  (cytosol)
   Genes: bpro:PMF13cell1_04195

13. 1-(2-Carboxyphenylamino)-1-deoxy-D-ribulose-5-phosphate (rxn33706_c), EC 4.1.1.48
   1-(2-carboxyphenylamino)-1-deoxyribulose 5-phosphate + H+ -> H2O + CO2 + Indoleglycerol phosphate  (cytosol)
   Genes: bpro:PMF13cell1_04196

14. (1S,2R)-1-C-(Indol-3-Yl)Glycerol 3-Phosphate D-Glyceraldehyde-3-Phosphate-Lyase (rxn33281_c), EC 4.1.2.8, 4.2.1.20
   Indoleglycerol phosphate <-> indol + Glyceraldehyde3-phosphate  (cytosol)
   Genes: bpro:PMF13cell1_04193 or bpro:PMF13cell1_04194 or bpro:PMF13cell1_03279 or bpro:PMF13cell1_04583

15. L-Serine hydro-lyase (adding indoleglycerol-phosphate) (rxn30979_c), EC 4.2.1.122, 4.2.1.20
   L-Serine + indol -> L-Tryptophan + H2O  (cytosol)
   Genes: bpro:PMF13cell1_04193 or bpro:PMF13cell1_04194 or bpro:PMF13cell1_03279 or bpro:PMF13cell1_04583

16. Chorismate Pyruvate-Lyase (Amino-Accepting; Anthranilate-Forming) (rxn32242_c), EC 4.1.3.27
   NH3 + Chorismate -> H2O + Pyruvate + H+ + Anthranilate  (cytosol)
   Genes: bpro:PMF13cell1_04197 or bpro:PMF13cell1_04198

17. Chorismate Mutase (rxn33299_c), EC 5.4.99.5
   Chorismate -> Prephenate  (cytosol)
   Genes: bpro:PMF13cell1_00912 or jar:G7057_06415 or bpro:PMF13cell1_04410

18. Prephenate Dehydratase (rxn33346_c), EC 4.2.1.51, 4.2.1.91
   Prephenate + H+ -> Phenylpyruvate + H2O + CO2  (cytosol)
   Genes: bro:BRAD285_3567 or vbr:A6E01_16510 or bpro:PMF13cell1_04410

19. Prephenate Dehydrogenase (rxn33078_c), EC 1.3.1.12
   NAD + Prephenate -> p-hydroxyphenylpyruvate + NADH + CO2  (cytosol)
   Genes: bpro:PMF13cell1_03709

20. L-arogenate:2-oxoglutarate aminotransferase (rxn37694_c), EC 2.6.1.57, 2.6.1.78
   Oxaloacetate + Pretyrosine <-> L-Aspartate + Prephenate  (cytosol)
   Genes: mdv:C5Q96_00430

Genes: daa:AKL17_1428, bpro:PMF13cell1_04197, bpro:PMF13cell1_04193, bpro:PMF13cell1_04194, bpro:PMF13cell1_03279, bpro:PMF13cell1_04583, csci:HDCHBGLK_02271, bpro:PMF13cell1_04675, bpro:PMF13cell1_04872, bpro:PMF13cell1_04914, bmh:BMWSH_3189, bpro:PMF13cell1_04196, bpro:PMF13cell1_04198, bro:BRAD285_3567, vbr:A6E01_16510, bpro:PMF13cell1_04410, bpro:PMF13cell1_00912, jar:G7057_06415, bpro:PMF13cell1_03851, bpro:PMF13cell1_01406, bpro:PMF13cell1_02421, bpro:PMF13cell1_00195, bpro:PMF13cell1_04195, bpro:PMF13cell1_04913, bpro:PMF13cell1_03708, bpro:PMF13cell1_03709, mdv:C5Q96_00430